Metabolism of xenobiotics by cytochrome P450 in Homo sapiens (part 2 of 4)
Subsystem of ecModel (SysBioChalmers/EnzymeConstrained_humanModels), a genome-scale metabolic model of Homo sapiens. It holds 757 reactions and 100 genes.

190. (No10)
   2.0276e-07 prot_Q03013 [extracellular] + pmet_HMR_7079 [cytosol] => 1-nitro-5-hydroxy-6-glutathionyl-5,6-dihydronaphthalene [cytosol]
   Genes: GSTM4

191. (No11)
   2.0276e-07 prot_O15217 [extracellular] + pmet_HMR_7079 [cytosol] => 1-nitro-5-hydroxy-6-glutathionyl-5,6-dihydronaphthalene [cytosol]
   Genes: GSTA4

192. (No12)
   2.0276e-07 prot_Q16772 [extracellular] + pmet_HMR_7079 [cytosol] => 1-nitro-5-hydroxy-6-glutathionyl-5,6-dihydronaphthalene [cytosol]
   Genes: GSTA3

193. (No13)
   2.0276e-07 prot_Q7RTV2 [extracellular] + pmet_HMR_7079 [cytosol] => 1-nitro-5-hydroxy-6-glutathionyl-5,6-dihydronaphthalene [cytosol]
   Genes: GSTA5

194. (No14)
   2.0276e-07 prot_Q9Y2Q3 [extracellular] + pmet_HMR_7079 [cytosol] => 1-nitro-5-hydroxy-6-glutathionyl-5,6-dihydronaphthalene [cytosol]
   Genes: GSTK1

195. (No15)
   2.0276e-07 prot_P28161 [extracellular] + pmet_HMR_7079 [cytosol] => 1-nitro-5-hydroxy-6-glutathionyl-5,6-dihydronaphthalene [cytosol]
   Genes: GSTM2

196. (No16)
   2.0276e-07 prot_P08263 [extracellular] + pmet_HMR_7079 [cytosol] => 1-nitro-5-hydroxy-6-glutathionyl-5,6-dihydronaphthalene [cytosol]
   Genes: GSTA1

197. (No17)
   2.0276e-07 prot_P09210 [extracellular] + pmet_HMR_7079 [cytosol] => 1-nitro-5-hydroxy-6-glutathionyl-5,6-dihydronaphthalene [cytosol]
   Genes: GSTA2

198. (arm)
   1-nitronaphthalene-5,6-oxide + GSH + H+ => pmet_HMR_7080  (cytosol)
   Genes: MGST1 or GSTO2 or GSTP1 or MGST2 or GSTT2 or GSTM1 or GSTM5 or GSTM3 or MGST3 or GSTO1 or GSTM4 or GSTA4 or GSTA3 or GSTA5 or GSTK1 or GSTM2 or GSTA1 or GSTA2

199. (No1)
   2.0276e-07 prot_P10620 [extracellular] + pmet_HMR_7080 [cytosol] => 1-nitro-5-glutathionyl-6-hydroxy-5,6-dihydronaphthalene [cytosol]
   Genes: MGST1

200. (No2)
   2.0276e-07 prot_Q9H4Y5 [extracellular] + pmet_HMR_7080 [cytosol] => 1-nitro-5-glutathionyl-6-hydroxy-5,6-dihydronaphthalene [cytosol]
   Genes: GSTO2

201. (No3)
   2.0276e-07 prot_P09211 [extracellular] + pmet_HMR_7080 [cytosol] => 1-nitro-5-glutathionyl-6-hydroxy-5,6-dihydronaphthalene [cytosol]
   Genes: GSTP1

202. (No4)
   2.0276e-07 prot_Q99735 [extracellular] + pmet_HMR_7080 [cytosol] => 1-nitro-5-glutathionyl-6-hydroxy-5,6-dihydronaphthalene [cytosol]
   Genes: MGST2

203. (No5)
   2.0276e-07 prot_P09488 [extracellular] + pmet_HMR_7080 [cytosol] => 1-nitro-5-glutathionyl-6-hydroxy-5,6-dihydronaphthalene [cytosol]
   Genes: GSTM1

204. (No6)
   2.0276e-07 prot_P46439 [extracellular] + pmet_HMR_7080 [cytosol] => 1-nitro-5-glutathionyl-6-hydroxy-5,6-dihydronaphthalene [cytosol]
   Genes: GSTM5

205. (No7)
   2.0276e-07 prot_P21266 [extracellular] + pmet_HMR_7080 [cytosol] => 1-nitro-5-glutathionyl-6-hydroxy-5,6-dihydronaphthalene [cytosol]
   Genes: GSTM3

206. (No8)
   2.0276e-07 prot_O14880 [extracellular] + pmet_HMR_7080 [cytosol] => 1-nitro-5-glutathionyl-6-hydroxy-5,6-dihydronaphthalene [cytosol]
   Genes: MGST3

207. (No9)
   2.0276e-07 prot_P78417 [extracellular] + pmet_HMR_7080 [cytosol] => 1-nitro-5-glutathionyl-6-hydroxy-5,6-dihydronaphthalene [cytosol]
   Genes: GSTO1

208. (No10)
   2.0276e-07 prot_Q03013 [extracellular] + pmet_HMR_7080 [cytosol] => 1-nitro-5-glutathionyl-6-hydroxy-5,6-dihydronaphthalene [cytosol]
   Genes: GSTM4

209. (No11)
   2.0276e-07 prot_O15217 [extracellular] + pmet_HMR_7080 [cytosol] => 1-nitro-5-glutathionyl-6-hydroxy-5,6-dihydronaphthalene [cytosol]
   Genes: GSTA4

210. (No12)
   2.0276e-07 prot_Q16772 [extracellular] + pmet_HMR_7080 [cytosol] => 1-nitro-5-glutathionyl-6-hydroxy-5,6-dihydronaphthalene [cytosol]
   Genes: GSTA3

211. (No13)
   2.0276e-07 prot_Q7RTV2 [extracellular] + pmet_HMR_7080 [cytosol] => 1-nitro-5-glutathionyl-6-hydroxy-5,6-dihydronaphthalene [cytosol]
   Genes: GSTA5

212. (No14)
   2.0276e-07 prot_Q9Y2Q3 [extracellular] + pmet_HMR_7080 [cytosol] => 1-nitro-5-glutathionyl-6-hydroxy-5,6-dihydronaphthalene [cytosol]
   Genes: GSTK1

213. (No15)
   2.0276e-07 prot_P28161 [extracellular] + pmet_HMR_7080 [cytosol] => 1-nitro-5-glutathionyl-6-hydroxy-5,6-dihydronaphthalene [cytosol]
   Genes: GSTM2

214. (No16)
   2.0276e-07 prot_P08263 [extracellular] + pmet_HMR_7080 [cytosol] => 1-nitro-5-glutathionyl-6-hydroxy-5,6-dihydronaphthalene [cytosol]
   Genes: GSTA1

215. (No17)
   2.0276e-07 prot_P09210 [extracellular] + pmet_HMR_7080 [cytosol] => 1-nitro-5-glutathionyl-6-hydroxy-5,6-dihydronaphthalene [cytosol]
   Genes: GSTA2

216. (arm)
   1-nitronaphthalene-7,8-oxide + GSH + H+ => pmet_HMR_7083  (cytosol)
   Genes: MGST1 or GSTO2 or GSTP1 or MGST2 or GSTT2 or GSTM1 or GSTM5 or GSTM3 or MGST3 or GSTO1 or GSTM4 or GSTA4 or GSTA3 or GSTA5 or GSTK1 or GSTM2 or GSTA1 or GSTA2

217. (No1)
   2.0276e-07 prot_P10620 [extracellular] + pmet_HMR_7083 [cytosol] => 1-nitro-7-hydroxy-8-glutathionyl-7,8-dihydronaphthalene [cytosol]
   Genes: MGST1

218. (No2)
   2.0276e-07 prot_Q9H4Y5 [extracellular] + pmet_HMR_7083 [cytosol] => 1-nitro-7-hydroxy-8-glutathionyl-7,8-dihydronaphthalene [cytosol]
   Genes: GSTO2

219. (No3)
   2.0276e-07 prot_P09211 [extracellular] + pmet_HMR_7083 [cytosol] => 1-nitro-7-hydroxy-8-glutathionyl-7,8-dihydronaphthalene [cytosol]
   Genes: GSTP1

220. (No4)
   2.0276e-07 prot_Q99735 [extracellular] + pmet_HMR_7083 [cytosol] => 1-nitro-7-hydroxy-8-glutathionyl-7,8-dihydronaphthalene [cytosol]
   Genes: MGST2

221. (No5)
   2.0276e-07 prot_P09488 [extracellular] + pmet_HMR_7083 [cytosol] => 1-nitro-7-hydroxy-8-glutathionyl-7,8-dihydronaphthalene [cytosol]
   Genes: GSTM1

222. (No6)
   2.0276e-07 prot_P46439 [extracellular] + pmet_HMR_7083 [cytosol] => 1-nitro-7-hydroxy-8-glutathionyl-7,8-dihydronaphthalene [cytosol]
   Genes: GSTM5

223. (No7)
   2.0276e-07 prot_P21266 [extracellular] + pmet_HMR_7083 [cytosol] => 1-nitro-7-hydroxy-8-glutathionyl-7,8-dihydronaphthalene [cytosol]
   Genes: GSTM3

224. (No8)
   2.0276e-07 prot_O14880 [extracellular] + pmet_HMR_7083 [cytosol] => 1-nitro-7-hydroxy-8-glutathionyl-7,8-dihydronaphthalene [cytosol]
   Genes: MGST3

225. (No9)
   2.0276e-07 prot_P78417 [extracellular] + pmet_HMR_7083 [cytosol] => 1-nitro-7-hydroxy-8-glutathionyl-7,8-dihydronaphthalene [cytosol]
   Genes: GSTO1

226. (No10)
   2.0276e-07 prot_Q03013 [extracellular] + pmet_HMR_7083 [cytosol] => 1-nitro-7-hydroxy-8-glutathionyl-7,8-dihydronaphthalene [cytosol]
   Genes: GSTM4

227. (No11)
   2.0276e-07 prot_O15217 [extracellular] + pmet_HMR_7083 [cytosol] => 1-nitro-7-hydroxy-8-glutathionyl-7,8-dihydronaphthalene [cytosol]
   Genes: GSTA4

228. (No12)
   2.0276e-07 prot_Q16772 [extracellular] + pmet_HMR_7083 [cytosol] => 1-nitro-7-hydroxy-8-glutathionyl-7,8-dihydronaphthalene [cytosol]
   Genes: GSTA3

229. (No13)
   2.0276e-07 prot_Q7RTV2 [extracellular] + pmet_HMR_7083 [cytosol] => 1-nitro-7-hydroxy-8-glutathionyl-7,8-dihydronaphthalene [cytosol]
   Genes: GSTA5

230. (No14)
   2.0276e-07 prot_Q9Y2Q3 [extracellular] + pmet_HMR_7083 [cytosol] => 1-nitro-7-hydroxy-8-glutathionyl-7,8-dihydronaphthalene [cytosol]
   Genes: GSTK1

231. (No15)
   2.0276e-07 prot_P28161 [extracellular] + pmet_HMR_7083 [cytosol] => 1-nitro-7-hydroxy-8-glutathionyl-7,8-dihydronaphthalene [cytosol]
   Genes: GSTM2

232. (No16)
   2.0276e-07 prot_P08263 [extracellular] + pmet_HMR_7083 [cytosol] => 1-nitro-7-hydroxy-8-glutathionyl-7,8-dihydronaphthalene [cytosol]
   Genes: GSTA1

233. (No17)
   2.0276e-07 prot_P09210 [extracellular] + pmet_HMR_7083 [cytosol] => 1-nitro-7-hydroxy-8-glutathionyl-7,8-dihydronaphthalene [cytosol]
   Genes: GSTA2

234. (arm)
   1-nitronaphthalene-7,8-oxide + GSH + H+ => pmet_HMR_7084  (cytosol)
   Genes: MGST1 or GSTO2 or GSTP1 or MGST2 or GSTT2 or GSTM1 or GSTM5 or GSTM3 or MGST3 or GSTO1 or GSTM4 or GSTA4 or GSTA3 or GSTA5 or GSTK1 or GSTM2 or GSTA1 or GSTA2

235. (No1)
   2.0276e-07 prot_P10620 [extracellular] + pmet_HMR_7084 [cytosol] => 1-nitro-7-glutathionyl-8-hydroxy-7,8-dihydronaphthalene [cytosol]
   Genes: MGST1

236. (No2)
   2.0276e-07 prot_Q9H4Y5 [extracellular] + pmet_HMR_7084 [cytosol] => 1-nitro-7-glutathionyl-8-hydroxy-7,8-dihydronaphthalene [cytosol]
   Genes: GSTO2

237. (No3)
   2.0276e-07 prot_P09211 [extracellular] + pmet_HMR_7084 [cytosol] => 1-nitro-7-glutathionyl-8-hydroxy-7,8-dihydronaphthalene [cytosol]
   Genes: GSTP1

238. (No4)
   2.0276e-07 prot_Q99735 [extracellular] + pmet_HMR_7084 [cytosol] => 1-nitro-7-glutathionyl-8-hydroxy-7,8-dihydronaphthalene [cytosol]
   Genes: MGST2

239. (No5)
   2.0276e-07 prot_P09488 [extracellular] + pmet_HMR_7084 [cytosol] => 1-nitro-7-glutathionyl-8-hydroxy-7,8-dihydronaphthalene [cytosol]
   Genes: GSTM1

240. (No6)
   2.0276e-07 prot_P46439 [extracellular] + pmet_HMR_7084 [cytosol] => 1-nitro-7-glutathionyl-8-hydroxy-7,8-dihydronaphthalene [cytosol]
   Genes: GSTM5

241. (No7)
   2.0276e-07 prot_P21266 [extracellular] + pmet_HMR_7084 [cytosol] => 1-nitro-7-glutathionyl-8-hydroxy-7,8-dihydronaphthalene [cytosol]
   Genes: GSTM3

242. (No8)
   2.0276e-07 prot_O14880 [extracellular] + pmet_HMR_7084 [cytosol] => 1-nitro-7-glutathionyl-8-hydroxy-7,8-dihydronaphthalene [cytosol]
   Genes: MGST3

243. (No9)
   2.0276e-07 prot_P78417 [extracellular] + pmet_HMR_7084 [cytosol] => 1-nitro-7-glutathionyl-8-hydroxy-7,8-dihydronaphthalene [cytosol]
   Genes: GSTO1

244. (No10)
   2.0276e-07 prot_Q03013 [extracellular] + pmet_HMR_7084 [cytosol] => 1-nitro-7-glutathionyl-8-hydroxy-7,8-dihydronaphthalene [cytosol]
   Genes: GSTM4

245. (No11)
   2.0276e-07 prot_O15217 [extracellular] + pmet_HMR_7084 [cytosol] => 1-nitro-7-glutathionyl-8-hydroxy-7,8-dihydronaphthalene [cytosol]
   Genes: GSTA4

246. (No12)
   2.0276e-07 prot_Q16772 [extracellular] + pmet_HMR_7084 [cytosol] => 1-nitro-7-glutathionyl-8-hydroxy-7,8-dihydronaphthalene [cytosol]
   Genes: GSTA3

247. (No13)
   2.0276e-07 prot_Q7RTV2 [extracellular] + pmet_HMR_7084 [cytosol] => 1-nitro-7-glutathionyl-8-hydroxy-7,8-dihydronaphthalene [cytosol]
   Genes: GSTA5

248. (No14)
   2.0276e-07 prot_Q9Y2Q3 [extracellular] + pmet_HMR_7084 [cytosol] => 1-nitro-7-glutathionyl-8-hydroxy-7,8-dihydronaphthalene [cytosol]
   Genes: GSTK1

249. (No15)
   2.0276e-07 prot_P28161 [extracellular] + pmet_HMR_7084 [cytosol] => 1-nitro-7-glutathionyl-8-hydroxy-7,8-dihydronaphthalene [cytosol]
   Genes: GSTM2

250. (No16)
   2.0276e-07 prot_P08263 [extracellular] + pmet_HMR_7084 [cytosol] => 1-nitro-7-glutathionyl-8-hydroxy-7,8-dihydronaphthalene [cytosol]
   Genes: GSTA1

251. (No17)
   2.0276e-07 prot_P09210 [extracellular] + pmet_HMR_7084 [cytosol] => 1-nitro-7-glutathionyl-8-hydroxy-7,8-dihydronaphthalene [cytosol]
   Genes: GSTA2

252. (arm)
   2,2-dichloroacetaldehyde + GSH + H+ => pmet_HMR_7089  (cytosol)
   Genes: MGST1 or GSTO2 or GSTP1 or MGST2 or GSTT2 or GSTM1 or GSTM5 or GSTM3 or MGST3 or GSTO1 or GSTM4 or GSTA4 or GSTA3 or GSTA5 or GSTK1 or GSTM2 or GSTA1 or GSTA2

253. (No1)
   2.0276e-07 prot_P10620 [extracellular] + pmet_HMR_7089 [cytosol] => S-(2,2-dichloro-1-hydroxy)ethyl glutathione [cytosol]
   Genes: MGST1

254. (No2)
   2.0276e-07 prot_Q9H4Y5 [extracellular] + pmet_HMR_7089 [cytosol] => S-(2,2-dichloro-1-hydroxy)ethyl glutathione [cytosol]
   Genes: GSTO2

255. (No3)
   2.0276e-07 prot_P09211 [extracellular] + pmet_HMR_7089 [cytosol] => S-(2,2-dichloro-1-hydroxy)ethyl glutathione [cytosol]
   Genes: GSTP1

256. (No4)
   2.0276e-07 prot_Q99735 [extracellular] + pmet_HMR_7089 [cytosol] => S-(2,2-dichloro-1-hydroxy)ethyl glutathione [cytosol]
   Genes: MGST2

257. (No5)
   2.0276e-07 prot_P09488 [extracellular] + pmet_HMR_7089 [cytosol] => S-(2,2-dichloro-1-hydroxy)ethyl glutathione [cytosol]
   Genes: GSTM1

258. (No6)
   2.0276e-07 prot_P46439 [extracellular] + pmet_HMR_7089 [cytosol] => S-(2,2-dichloro-1-hydroxy)ethyl glutathione [cytosol]
   Genes: GSTM5

259. (No7)
   2.0276e-07 prot_P21266 [extracellular] + pmet_HMR_7089 [cytosol] => S-(2,2-dichloro-1-hydroxy)ethyl glutathione [cytosol]
   Genes: GSTM3

260. (No8)
   2.0276e-07 prot_O14880 [extracellular] + pmet_HMR_7089 [cytosol] => S-(2,2-dichloro-1-hydroxy)ethyl glutathione [cytosol]
   Genes: MGST3

261. (No9)
   2.0276e-07 prot_P78417 [extracellular] + pmet_HMR_7089 [cytosol] => S-(2,2-dichloro-1-hydroxy)ethyl glutathione [cytosol]
   Genes: GSTO1

262. (No10)
   2.0276e-07 prot_Q03013 [extracellular] + pmet_HMR_7089 [cytosol] => S-(2,2-dichloro-1-hydroxy)ethyl glutathione [cytosol]
   Genes: GSTM4

263. (No11)
   2.0276e-07 prot_O15217 [extracellular] + pmet_HMR_7089 [cytosol] => S-(2,2-dichloro-1-hydroxy)ethyl glutathione [cytosol]
   Genes: GSTA4

264. (No12)
   2.0276e-07 prot_Q16772 [extracellular] + pmet_HMR_7089 [cytosol] => S-(2,2-dichloro-1-hydroxy)ethyl glutathione [cytosol]
   Genes: GSTA3

265. (No13)
   2.0276e-07 prot_Q7RTV2 [extracellular] + pmet_HMR_7089 [cytosol] => S-(2,2-dichloro-1-hydroxy)ethyl glutathione [cytosol]
   Genes: GSTA5

266. (No14)
   2.0276e-07 prot_Q9Y2Q3 [extracellular] + pmet_HMR_7089 [cytosol] => S-(2,2-dichloro-1-hydroxy)ethyl glutathione [cytosol]
   Genes: GSTK1

267. (No15)
   2.0276e-07 prot_P28161 [extracellular] + pmet_HMR_7089 [cytosol] => S-(2,2-dichloro-1-hydroxy)ethyl glutathione [cytosol]
   Genes: GSTM2

268. (No16)
   2.0276e-07 prot_P08263 [extracellular] + pmet_HMR_7089 [cytosol] => S-(2,2-dichloro-1-hydroxy)ethyl glutathione [cytosol]
   Genes: GSTA1

269. (No17)
   2.0276e-07 prot_P09210 [extracellular] + pmet_HMR_7089 [cytosol] => S-(2,2-dichloro-1-hydroxy)ethyl glutathione [cytosol]
   Genes: GSTA2

270. (arm)
   2-bromoacetaldehyde + GSH => pmet_HMR_7100  (cytosol)
   Genes: MGST1 or GSTO2 or GSTP1 or MGST2 or GSTT2 or GSTM1 or GSTM5 or GSTM3 or MGST3 or GSTO1 or GSTM4 or GSTA4 or GSTA3 or GSTA5 or GSTK1 or GSTM2 or GSTA1 or GSTA2

271. (No1)
   2.0276e-07 prot_P10620 [extracellular] + pmet_HMR_7100 [cytosol] => 2 H+ [cytosol] + hydrobromic acid [cytosol] + S-(formylmethyl)glutathione [cytosol]
   Genes: MGST1

272. (No2)
   2.0276e-07 prot_Q9H4Y5 [extracellular] + pmet_HMR_7100 [cytosol] => 2 H+ [cytosol] + hydrobromic acid [cytosol] + S-(formylmethyl)glutathione [cytosol]
   Genes: GSTO2

273. (No3)
   2.0276e-07 prot_P09211 [extracellular] + pmet_HMR_7100 [cytosol] => 2 H+ [cytosol] + hydrobromic acid [cytosol] + S-(formylmethyl)glutathione [cytosol]
   Genes: GSTP1

274. (No4)
   2.0276e-07 prot_Q99735 [extracellular] + pmet_HMR_7100 [cytosol] => 2 H+ [cytosol] + hydrobromic acid [cytosol] + S-(formylmethyl)glutathione [cytosol]
   Genes: MGST2

275. (No5)
   2.0276e-07 prot_P09488 [extracellular] + pmet_HMR_7100 [cytosol] => 2 H+ [cytosol] + hydrobromic acid [cytosol] + S-(formylmethyl)glutathione [cytosol]
   Genes: GSTM1

276. (No6)
   2.0276e-07 prot_P46439 [extracellular] + pmet_HMR_7100 [cytosol] => 2 H+ [cytosol] + hydrobromic acid [cytosol] + S-(formylmethyl)glutathione [cytosol]
   Genes: GSTM5

277. (No7)
   2.0276e-07 prot_P21266 [extracellular] + pmet_HMR_7100 [cytosol] => 2 H+ [cytosol] + hydrobromic acid [cytosol] + S-(formylmethyl)glutathione [cytosol]
   Genes: GSTM3

278. (No8)
   2.0276e-07 prot_O14880 [extracellular] + pmet_HMR_7100 [cytosol] => 2 H+ [cytosol] + hydrobromic acid [cytosol] + S-(formylmethyl)glutathione [cytosol]
   Genes: MGST3

279. (No9)
   2.0276e-07 prot_P78417 [extracellular] + pmet_HMR_7100 [cytosol] => 2 H+ [cytosol] + hydrobromic acid [cytosol] + S-(formylmethyl)glutathione [cytosol]
   Genes: GSTO1

280. (No10)
   2.0276e-07 prot_Q03013 [extracellular] + pmet_HMR_7100 [cytosol] => 2 H+ [cytosol] + hydrobromic acid [cytosol] + S-(formylmethyl)glutathione [cytosol]
   Genes: GSTM4

281. (No11)
   2.0276e-07 prot_O15217 [extracellular] + pmet_HMR_7100 [cytosol] => 2 H+ [cytosol] + hydrobromic acid [cytosol] + S-(formylmethyl)glutathione [cytosol]
   Genes: GSTA4

282. (No12)
   2.0276e-07 prot_Q16772 [extracellular] + pmet_HMR_7100 [cytosol] => 2 H+ [cytosol] + hydrobromic acid [cytosol] + S-(formylmethyl)glutathione [cytosol]
   Genes: GSTA3

283. (No13)
   2.0276e-07 prot_Q7RTV2 [extracellular] + pmet_HMR_7100 [cytosol] => 2 H+ [cytosol] + hydrobromic acid [cytosol] + S-(formylmethyl)glutathione [cytosol]
   Genes: GSTA5

284. (No14)
   2.0276e-07 prot_Q9Y2Q3 [extracellular] + pmet_HMR_7100 [cytosol] => 2 H+ [cytosol] + hydrobromic acid [cytosol] + S-(formylmethyl)glutathione [cytosol]
   Genes: GSTK1

285. (No15)
   2.0276e-07 prot_P28161 [extracellular] + pmet_HMR_7100 [cytosol] => 2 H+ [cytosol] + hydrobromic acid [cytosol] + S-(formylmethyl)glutathione [cytosol]
   Genes: GSTM2

286. (No16)
   2.0276e-07 prot_P08263 [extracellular] + pmet_HMR_7100 [cytosol] => 2 H+ [cytosol] + hydrobromic acid [cytosol] + S-(formylmethyl)glutathione [cytosol]
   Genes: GSTA1

287. (No17)
   2.0276e-07 prot_P09210 [extracellular] + pmet_HMR_7100 [cytosol] => 2 H+ [cytosol] + hydrobromic acid [cytosol] + S-(formylmethyl)glutathione [cytosol]
   Genes: GSTA2

288. (arm)
   1,2-dibromoethane + GSH + H+ => pmet_HMR_7103  (cytosol)
   Genes: MGST1 or GSTO2 or GSTP1 or MGST2 or GSTT2 or GSTT2B or GSTM1 or GSTM5 or GSTM3 or MGST3 or GSTO1 or GSTM4 or GSTA4 or GSTA3 or GSTA5 or GSTK1 or GSTM2 or GSTA1 or GSTA2

289. (No1)
   2.0276e-07 prot_P10620 [extracellular] + pmet_HMR_7103 [cytosol] => glutathione episulfonium ion [cytosol] + 2 hydrobromic acid [cytosol]
   Genes: MGST1

290. (No2)
   2.0276e-07 prot_Q9H4Y5 [extracellular] + pmet_HMR_7103 [cytosol] => glutathione episulfonium ion [cytosol] + 2 hydrobromic acid [cytosol]
   Genes: GSTO2

291. (No3)
   2.0276e-07 prot_P09211 [extracellular] + pmet_HMR_7103 [cytosol] => glutathione episulfonium ion [cytosol] + 2 hydrobromic acid [cytosol]
   Genes: GSTP1

292. (No4)
   2.0276e-07 prot_Q99735 [extracellular] + pmet_HMR_7103 [cytosol] => glutathione episulfonium ion [cytosol] + 2 hydrobromic acid [cytosol]
   Genes: MGST2

293. (No5)
   2.0276e-07 prot_P0CG30 [extracellular] + pmet_HMR_7103 [cytosol] => glutathione episulfonium ion [cytosol] + 2 hydrobromic acid [cytosol]
   Genes: GSTT2B

294. (No6)
   2.0276e-07 prot_P09488 [extracellular] + pmet_HMR_7103 [cytosol] => glutathione episulfonium ion [cytosol] + 2 hydrobromic acid [cytosol]
   Genes: GSTM1

295. (No7)
   2.0276e-07 prot_P46439 [extracellular] + pmet_HMR_7103 [cytosol] => glutathione episulfonium ion [cytosol] + 2 hydrobromic acid [cytosol]
   Genes: GSTM5

296. (No8)
   2.0276e-07 prot_P21266 [extracellular] + pmet_HMR_7103 [cytosol] => glutathione episulfonium ion [cytosol] + 2 hydrobromic acid [cytosol]
   Genes: GSTM3

297. (No9)
   2.0276e-07 prot_O14880 [extracellular] + pmet_HMR_7103 [cytosol] => glutathione episulfonium ion [cytosol] + 2 hydrobromic acid [cytosol]
   Genes: MGST3

298. (No10)
   2.0276e-07 prot_P78417 [extracellular] + pmet_HMR_7103 [cytosol] => glutathione episulfonium ion [cytosol] + 2 hydrobromic acid [cytosol]
   Genes: GSTO1

299. (No11)
   2.0276e-07 prot_Q03013 [extracellular] + pmet_HMR_7103 [cytosol] => glutathione episulfonium ion [cytosol] + 2 hydrobromic acid [cytosol]
   Genes: GSTM4

300. (No12)
   2.0276e-07 prot_O15217 [extracellular] + pmet_HMR_7103 [cytosol] => glutathione episulfonium ion [cytosol] + 2 hydrobromic acid [cytosol]
   Genes: GSTA4

301. (No13)
   2.0276e-07 prot_Q16772 [extracellular] + pmet_HMR_7103 [cytosol] => glutathione episulfonium ion [cytosol] + 2 hydrobromic acid [cytosol]
   Genes: GSTA3

302. (No14)
   2.0276e-07 prot_Q7RTV2 [extracellular] + pmet_HMR_7103 [cytosol] => glutathione episulfonium ion [cytosol] + 2 hydrobromic acid [cytosol]
   Genes: GSTA5

303. (No15)
   2.0276e-07 prot_Q9Y2Q3 [extracellular] + pmet_HMR_7103 [cytosol] => glutathione episulfonium ion [cytosol] + 2 hydrobromic acid [cytosol]
   Genes: GSTK1

304. (No16)
   2.0276e-07 prot_P28161 [extracellular] + pmet_HMR_7103 [cytosol] => glutathione episulfonium ion [cytosol] + 2 hydrobromic acid [cytosol]
   Genes: GSTM2

305. (No17)
   2.0276e-07 prot_P08263 [extracellular] + pmet_HMR_7103 [cytosol] => glutathione episulfonium ion [cytosol] + 2 hydrobromic acid [cytosol]
   Genes: GSTA1

306. (No18)
   2.0276e-07 prot_P09210 [extracellular] + pmet_HMR_7103 [cytosol] => glutathione episulfonium ion [cytosol] + 2 hydrobromic acid [cytosol]
   Genes: GSTA2

307. (No2)
   2.8935e-08 prot_Q9H4Y5 [extracellular] + pmet_HMR_6995 [cytosol] => benzo[a]pyrene-4,5-oxide [cytosol] + GSH [cytosol] + H+ [cytosol]
   Genes: GSTO2

308. (No3)
   2.8935e-08 prot_P09211 [extracellular] + pmet_HMR_6995 [cytosol] => benzo[a]pyrene-4,5-oxide [cytosol] + GSH [cytosol] + H+ [cytosol]
   Genes: GSTP1

309. (No4)
   2.8935e-08 prot_Q99735 [extracellular] + pmet_HMR_6995 [cytosol] => benzo[a]pyrene-4,5-oxide [cytosol] + GSH [cytosol] + H+ [cytosol]
   Genes: MGST2

310. (No5)
   2.8935e-08 prot_P09488 [extracellular] + pmet_HMR_6995 [cytosol] => benzo[a]pyrene-4,5-oxide [cytosol] + GSH [cytosol] + H+ [cytosol]
   Genes: GSTM1

311. (No6)
   2.8935e-08 prot_P46439 [extracellular] + pmet_HMR_6995 [cytosol] => benzo[a]pyrene-4,5-oxide [cytosol] + GSH [cytosol] + H+ [cytosol]
   Genes: GSTM5

312. (No7)
   2.8935e-08 prot_P21266 [extracellular] + pmet_HMR_6995 [cytosol] => benzo[a]pyrene-4,5-oxide [cytosol] + GSH [cytosol] + H+ [cytosol]
   Genes: GSTM3

313. (No8)
   2.8935e-08 prot_O14880 [extracellular] + pmet_HMR_6995 [cytosol] => benzo[a]pyrene-4,5-oxide [cytosol] + GSH [cytosol] + H+ [cytosol]
   Genes: MGST3

314. (No9)
   2.8935e-08 prot_P78417 [extracellular] + pmet_HMR_6995 [cytosol] => benzo[a]pyrene-4,5-oxide [cytosol] + GSH [cytosol] + H+ [cytosol]
   Genes: GSTO1

315. (No10)
   2.8935e-08 prot_Q03013 [extracellular] + pmet_HMR_6995 [cytosol] => benzo[a]pyrene-4,5-oxide [cytosol] + GSH [cytosol] + H+ [cytosol]
   Genes: GSTM4

316. (No11)
   2.8935e-08 prot_O15217 [extracellular] + pmet_HMR_6995 [cytosol] => benzo[a]pyrene-4,5-oxide [cytosol] + GSH [cytosol] + H+ [cytosol]
   Genes: GSTA4

317. (No12)
   2.8935e-08 prot_Q16772 [extracellular] + pmet_HMR_6995 [cytosol] => benzo[a]pyrene-4,5-oxide [cytosol] + GSH [cytosol] + H+ [cytosol]
   Genes: GSTA3

318. (No13)
   2.8935e-08 prot_Q7RTV2 [extracellular] + pmet_HMR_6995 [cytosol] => benzo[a]pyrene-4,5-oxide [cytosol] + GSH [cytosol] + H+ [cytosol]
   Genes: GSTA5

319. (No14)
   2.8935e-08 prot_Q9Y2Q3 [extracellular] + pmet_HMR_6995 [cytosol] => benzo[a]pyrene-4,5-oxide [cytosol] + GSH [cytosol] + H+ [cytosol]
   Genes: GSTK1

320. (No15)
   2.8935e-08 prot_P28161 [extracellular] + pmet_HMR_6995 [cytosol] => benzo[a]pyrene-4,5-oxide [cytosol] + GSH [cytosol] + H+ [cytosol]
   Genes: GSTM2

321. (No16)
   2.8935e-08 prot_P08263 [extracellular] + pmet_HMR_6995 [cytosol] => benzo[a]pyrene-4,5-oxide [cytosol] + GSH [cytosol] + H+ [cytosol]
   Genes: GSTA1

322. (No17)
   2.8935e-08 prot_P09210 [extracellular] + pmet_HMR_6995 [cytosol] => benzo[a]pyrene-4,5-oxide [cytosol] + GSH [cytosol] + H+ [cytosol]
   Genes: GSTA2

323. (reversible) (No2)
   2.0276e-07 prot_Q9H4Y5 [extracellular] + pmet_HMR_6995_REV [cytosol] => 4,5-dihydro-4-hydroxy-5-S-glutathionyl-benzo[a]pyrene [cytosol]
   Genes: GSTO2

324. (reversible) (No3)
   2.0276e-07 prot_P09211 [extracellular] + pmet_HMR_6995_REV [cytosol] => 4,5-dihydro-4-hydroxy-5-S-glutathionyl-benzo[a]pyrene [cytosol]
   Genes: GSTP1

325. (reversible) (No4)
   2.0276e-07 prot_Q99735 [extracellular] + pmet_HMR_6995_REV [cytosol] => 4,5-dihydro-4-hydroxy-5-S-glutathionyl-benzo[a]pyrene [cytosol]
   Genes: MGST2

326. (reversible) (No5)
   2.0276e-07 prot_P09488 [extracellular] + pmet_HMR_6995_REV [cytosol] => 4,5-dihydro-4-hydroxy-5-S-glutathionyl-benzo[a]pyrene [cytosol]
   Genes: GSTM1

327. (reversible) (No6)
   2.0276e-07 prot_P46439 [extracellular] + pmet_HMR_6995_REV [cytosol] => 4,5-dihydro-4-hydroxy-5-S-glutathionyl-benzo[a]pyrene [cytosol]
   Genes: GSTM5

328. (reversible) (No7)
   2.0276e-07 prot_P21266 [extracellular] + pmet_HMR_6995_REV [cytosol] => 4,5-dihydro-4-hydroxy-5-S-glutathionyl-benzo[a]pyrene [cytosol]
   Genes: GSTM3

329. (reversible) (No8)
   2.0276e-07 prot_O14880 [extracellular] + pmet_HMR_6995_REV [cytosol] => 4,5-dihydro-4-hydroxy-5-S-glutathionyl-benzo[a]pyrene [cytosol]
   Genes: MGST3

330. (reversible) (No9)
   2.0276e-07 prot_P78417 [extracellular] + pmet_HMR_6995_REV [cytosol] => 4,5-dihydro-4-hydroxy-5-S-glutathionyl-benzo[a]pyrene [cytosol]
   Genes: GSTO1

331. (reversible) (No10)
   2.0276e-07 prot_Q03013 [extracellular] + pmet_HMR_6995_REV [cytosol] => 4,5-dihydro-4-hydroxy-5-S-glutathionyl-benzo[a]pyrene [cytosol]
   Genes: GSTM4

332. (reversible) (No11)
   2.0276e-07 prot_O15217 [extracellular] + pmet_HMR_6995_REV [cytosol] => 4,5-dihydro-4-hydroxy-5-S-glutathionyl-benzo[a]pyrene [cytosol]
   Genes: GSTA4

333. (reversible) (No12)
   2.0276e-07 prot_Q16772 [extracellular] + pmet_HMR_6995_REV [cytosol] => 4,5-dihydro-4-hydroxy-5-S-glutathionyl-benzo[a]pyrene [cytosol]
   Genes: GSTA3

334. (reversible) (No13)
   2.0276e-07 prot_Q7RTV2 [extracellular] + pmet_HMR_6995_REV [cytosol] => 4,5-dihydro-4-hydroxy-5-S-glutathionyl-benzo[a]pyrene [cytosol]
   Genes: GSTA5

335. (reversible) (No14)
   2.0276e-07 prot_Q9Y2Q3 [extracellular] + pmet_HMR_6995_REV [cytosol] => 4,5-dihydro-4-hydroxy-5-S-glutathionyl-benzo[a]pyrene [cytosol]
   Genes: GSTK1

336. (reversible) (No15)
   2.0276e-07 prot_P28161 [extracellular] + pmet_HMR_6995_REV [cytosol] => 4,5-dihydro-4-hydroxy-5-S-glutathionyl-benzo[a]pyrene [cytosol]
   Genes: GSTM2

337. (reversible) (No16)
   2.0276e-07 prot_P08263 [extracellular] + pmet_HMR_6995_REV [cytosol] => 4,5-dihydro-4-hydroxy-5-S-glutathionyl-benzo[a]pyrene [cytosol]
   Genes: GSTA1

338. (reversible) (No17)
   2.0276e-07 prot_P09210 [extracellular] + pmet_HMR_6995_REV [cytosol] => 4,5-dihydro-4-hydroxy-5-S-glutathionyl-benzo[a]pyrene [cytosol]
   Genes: GSTA2

339. (No2)
   2.1786e-05 prot_P20815 [extracellular] + pmet_HMR_6994 [cytosol] => benzo[a]pyrene-4,5-oxide [cytosol] + H2O [cytosol] + NADP+ [cytosol]
   Genes: CYP3A5

340. (No3)
   2.1786e-05 prot_P33260 [extracellular] + pmet_HMR_6994 [cytosol] => benzo[a]pyrene-4,5-oxide [cytosol] + H2O [cytosol] + NADP+ [cytosol]
   Genes: CYP2C18

341. (No4)
   2.1786e-05 prot_Q16678 [extracellular] + pmet_HMR_6994 [cytosol] => benzo[a]pyrene-4,5-oxide [cytosol] + H2O [cytosol] + NADP+ [cytosol]
   Genes: CYP1B1

342. (No5)
   1.177e-05 prot_P11712 [extracellular] + pmet_HMR_6994 [cytosol] => benzo[a]pyrene-4,5-oxide [cytosol] + H2O [cytosol] + NADP+ [cytosol]
   Genes: CYP2C9

343. (No6)
   2.1786e-05 prot_P10632 [extracellular] + pmet_HMR_6994 [cytosol] => benzo[a]pyrene-4,5-oxide [cytosol] + H2O [cytosol] + NADP+ [cytosol]
   Genes: CYP2C8

344. (No7)
   2.1786e-05 prot_P04798 [extracellular] + pmet_HMR_6994 [cytosol] => benzo[a]pyrene-4,5-oxide [cytosol] + H2O [cytosol] + NADP+ [cytosol]
   Genes: CYP1A1

345. (No8)
   2.1786e-05 prot_P08684 [extracellular] + pmet_HMR_6994 [cytosol] => benzo[a]pyrene-4,5-oxide [cytosol] + H2O [cytosol] + NADP+ [cytosol]
   Genes: CYP3A4

346. (No9)
   2.1786e-05 prot_P24462 [extracellular] + pmet_HMR_6994 [cytosol] => benzo[a]pyrene-4,5-oxide [cytosol] + H2O [cytosol] + NADP+ [cytosol]
   Genes: CYP3A7

347. (No10)
   1.177e-05 prot_P33261 [extracellular] + pmet_HMR_6994 [cytosol] => benzo[a]pyrene-4,5-oxide [cytosol] + H2O [cytosol] + NADP+ [cytosol]
   Genes: CYP2C19

348. (arm)
   H+ + NADPH + naphthalene + O2 => pmet_HMR_7001  (cytosol)
   Genes: CYP3A43 or CYP3A5 or CYP2C18 or CYP1B1 or CYP2C9 or CYP2C8 or CYP1A1 or CYP3A4 or CYP3A7 or CYP2C19

349. (No1)
   2.1786e-05 prot_Q9HB55 [extracellular] + pmet_HMR_7001 [cytosol] => (1R,2S)-naphthalene 1,2-oxide [cytosol] + H2O [cytosol] + NADP+ [cytosol]
   Genes: CYP3A43

350. (No1)
   (1R,2S)-naphthalene 1,2-oxide [cytosol] + H2O [cytosol] + 0.00020745 prot_P07099 [extracellular] => 1,2-dihydronaphthalene-1,2-diol [cytosol]
   Genes: EPHX1

351. (arm)
   1,2-dihydronaphthalene-1,2-diol + NADP+ => pmet_HMR_7005  (cytosol)
   Genes: DHDH or AKR1C2 or AKR1C1 or AKR1C3 or AKR1C4

352. (No1)
   pmet_HMR_7005 [cytosol] + 2.6455e-05 prot_Q9UQ10 [extracellular] => H+ [cytosol] + NADPH [cytosol] + naphthalene-1,2-diol [cytosol]
   Genes: DHDH

353. (No2)
   1.1067e-06 prot_P52895 [extracellular] + pmet_HMR_7005 [cytosol] => H+ [cytosol] + NADPH [cytosol] + naphthalene-1,2-diol [cytosol]
   Genes: AKR1C2

354. (No3)
   0.00018275 prot_Q04828 [extracellular] + pmet_HMR_7005 [cytosol] => H+ [cytosol] + NADPH [cytosol] + naphthalene-1,2-diol [cytosol]
   Genes: AKR1C1

355. (No4)
   1.1067e-06 prot_P42330 [extracellular] + pmet_HMR_7005 [cytosol] => H+ [cytosol] + NADPH [cytosol] + naphthalene-1,2-diol [cytosol]
   Genes: AKR1C3

356. (No5)
   1.1067e-06 prot_P17516 [extracellular] + pmet_HMR_7005 [cytosol] => H+ [cytosol] + NADPH [cytosol] + naphthalene-1,2-diol [cytosol]
   Genes: AKR1C4

357. (No2)
   2.1786e-05 prot_P20815 [extracellular] + pmet_HMR_7001 [cytosol] => (1R,2S)-naphthalene 1,2-oxide [cytosol] + H2O [cytosol] + NADP+ [cytosol]
   Genes: CYP3A5

358. (No3)
   2.1786e-05 prot_P33260 [extracellular] + pmet_HMR_7001 [cytosol] => (1R,2S)-naphthalene 1,2-oxide [cytosol] + H2O [cytosol] + NADP+ [cytosol]
   Genes: CYP2C18

359. (No4)
   2.1786e-05 prot_Q16678 [extracellular] + pmet_HMR_7001 [cytosol] => (1R,2S)-naphthalene 1,2-oxide [cytosol] + H2O [cytosol] + NADP+ [cytosol]
   Genes: CYP1B1

360. (No5)
   1.177e-05 prot_P11712 [extracellular] + pmet_HMR_7001 [cytosol] => (1R,2S)-naphthalene 1,2-oxide [cytosol] + H2O [cytosol] + NADP+ [cytosol]
   Genes: CYP2C9

361. (No6)
   2.1786e-05 prot_P10632 [extracellular] + pmet_HMR_7001 [cytosol] => (1R,2S)-naphthalene 1,2-oxide [cytosol] + H2O [cytosol] + NADP+ [cytosol]
   Genes: CYP2C8

362. (No7)
   2.1786e-05 prot_P04798 [extracellular] + pmet_HMR_7001 [cytosol] => (1R,2S)-naphthalene 1,2-oxide [cytosol] + H2O [cytosol] + NADP+ [cytosol]
   Genes: CYP1A1

363. (No8)
   2.1786e-05 prot_P08684 [extracellular] + pmet_HMR_7001 [cytosol] => (1R,2S)-naphthalene 1,2-oxide [cytosol] + H2O [cytosol] + NADP+ [cytosol]
   Genes: CYP3A4

364. (No9)
   2.1786e-05 prot_P24462 [extracellular] + pmet_HMR_7001 [cytosol] => (1R,2S)-naphthalene 1,2-oxide [cytosol] + H2O [cytosol] + NADP+ [cytosol]
   Genes: CYP3A7

365. (No10)
   1.177e-05 prot_P33261 [extracellular] + pmet_HMR_7001 [cytosol] => (1R,2S)-naphthalene 1,2-oxide [cytosol] + H2O [cytosol] + NADP+ [cytosol]
   Genes: CYP2C19

366. (arm)
   H+ + NADPH + naphthalene + O2 => pmet_HMR_7002  (cytosol)
   Genes: CYP3A43 or CYP3A5 or CYP2C18 or CYP1B1 or CYP2C9 or CYP2C8 or CYP1A1 or CYP3A4 or CYP3A7 or CYP2C19

367. (No1)
   2.1786e-05 prot_Q9HB55 [extracellular] + pmet_HMR_7002 [cytosol] => (1S,2R)-naphthalene 1,2-oxide [cytosol] + H2O [cytosol] + NADP+ [cytosol]
   Genes: CYP3A43

368. (No1)
   (1S,2R)-naphthalene 1,2-oxide [cytosol] + H2O [cytosol] + 0.00020745 prot_P07099 [extracellular] => 1,2-dihydronaphthalene-1,2-diol [cytosol]
   Genes: EPHX1

369. (No2)
   2.1786e-05 prot_P20815 [extracellular] + pmet_HMR_7002 [cytosol] => (1S,2R)-naphthalene 1,2-oxide [cytosol] + H2O [cytosol] + NADP+ [cytosol]
   Genes: CYP3A5

370. (No3)
   2.1786e-05 prot_P33260 [extracellular] + pmet_HMR_7002 [cytosol] => (1S,2R)-naphthalene 1,2-oxide [cytosol] + H2O [cytosol] + NADP+ [cytosol]
   Genes: CYP2C18

371. (No4)
   2.1786e-05 prot_Q16678 [extracellular] + pmet_HMR_7002 [cytosol] => (1S,2R)-naphthalene 1,2-oxide [cytosol] + H2O [cytosol] + NADP+ [cytosol]
   Genes: CYP1B1

372. (No5)
   1.177e-05 prot_P11712 [extracellular] + pmet_HMR_7002 [cytosol] => (1S,2R)-naphthalene 1,2-oxide [cytosol] + H2O [cytosol] + NADP+ [cytosol]
   Genes: CYP2C9

373. (No6)
   2.1786e-05 prot_P10632 [extracellular] + pmet_HMR_7002 [cytosol] => (1S,2R)-naphthalene 1,2-oxide [cytosol] + H2O [cytosol] + NADP+ [cytosol]
   Genes: CYP2C8

374. (No7)
   2.1786e-05 prot_P04798 [extracellular] + pmet_HMR_7002 [cytosol] => (1S,2R)-naphthalene 1,2-oxide [cytosol] + H2O [cytosol] + NADP+ [cytosol]
   Genes: CYP1A1

375. (No8)
   2.1786e-05 prot_P08684 [extracellular] + pmet_HMR_7002 [cytosol] => (1S,2R)-naphthalene 1,2-oxide [cytosol] + H2O [cytosol] + NADP+ [cytosol]
   Genes: CYP3A4

376. (No9)
   2.1786e-05 prot_P24462 [extracellular] + pmet_HMR_7002 [cytosol] => (1S,2R)-naphthalene 1,2-oxide [cytosol] + H2O [cytosol] + NADP+ [cytosol]
   Genes: CYP3A7

377. (No10)
   1.177e-05 prot_P33261 [extracellular] + pmet_HMR_7002 [cytosol] => (1S,2R)-naphthalene 1,2-oxide [cytosol] + H2O [cytosol] + NADP+ [cytosol]
   Genes: CYP2C19

378. (arm)
   aflatoxin B1 + H+ + NADPH + O2 => pmet_HMR_7017  (cytosol)
   Genes: CYP3A43 or CYP3A5 or CYP2C18 or CYP1B1 or CYP2C9 or CYP2C8 or CYP1A1 or CYP3A4 or CYP3A7 or CYP2C19

379. (No1)
   2.1786e-05 prot_Q9HB55 [extracellular] + pmet_HMR_7017 [cytosol] => aflatoxin Q1 [cytosol] + H2O [cytosol] + NADP+ [cytosol]
   Genes: CYP3A43

380. (No2)
   2.1786e-05 prot_P20815 [extracellular] + pmet_HMR_7017 [cytosol] => aflatoxin Q1 [cytosol] + H2O [cytosol] + NADP+ [cytosol]
   Genes: CYP3A5